A KEGG organism pathway
Organism: Vibrio sp. B1Z05 (Prokaryotes > Bacteria > other Gammaproteobacteria > Vibrio)
Derived from the reference map by orthology, which does not show that the pathway is active here.
Only part of this genome's gene assignments is listed here.

## Reactions
Palmitoyl-CoA => Hexadecanoic acid. Palmitoyl-CoA + H2O <=> CoA + Hexadecanoic acid (R01274, EC 3.1.2.20). Catalysed by acyl-CoA thioesterase II: tesB (QV280_04295).

Name of this pathway: Biosynthesis of unsaturated fatty acids - Vibrio sp. B1Z05
KEGG pathway viq01040
Class: Metabolism > Lipid metabolism
